Arachidonic acid metabolism in Homo sapiens
Subsystem of blankName (saracardoso/Metabolic_Models), a genome-scale metabolic model of Homo sapiens. It holds 118 reactions and 107 genes.

reaction | equation | compartment | EC | gene rule | PMID
MAR00931 | arachidonate + H+ + NADPH + O2 -> 7-HETE + H2O + NADP+ | cytosol | 1.14.14.1 | CYP3A43 or CYP2D6 or CYP3A5 or CYP2C18 or CYP2E1 or CYP2J2 or CYP19A1 or CYP1B1 or CYP2C9 or CYP2C8 or CYP1A1 or CYP1A2 or CYP4B1 or CYP2U1 or CYP3A4 or CYP3A7 or CYP2C19 or CYP2S1 or CYP4F11 or CYP4Z1 or CYP4F12 or CYP4X1 or CYP4F8 or CYP2B6 or CYP2F1 or CYP2A13 or CYP2A7 or CYP2A6 or CYP3A7-CYP3A51P | -
MAR00932 | arachidonate + H+ + NADPH + O2 -> 8-HETE + H2O + NADP+ | cytosol | 1.14.14.1 | CYP3A43 or CYP2D6 or CYP3A5 or CYP2C18 or CYP2E1 or CYP2J2 or CYP19A1 or CYP1B1 or CYP2C9 or CYP2C8 or CYP1A1 or CYP1A2 or CYP4B1 or CYP2U1 or CYP3A4 or CYP3A7 or CYP2C19 or CYP2S1 or CYP4F11 or CYP4Z1 or CYP4F12 or CYP4X1 or CYP4F8 or CYP2B6 or CYP2F1 or CYP2A13 or CYP2A7 or CYP2A6 or CYP3A7-CYP3A51P | -
MAR00933 | arachidonate + H+ + NADPH + O2 -> 9-HETE + H2O + NADP+ | cytosol | 1.14.14.1 | CYP3A43 or CYP2D6 or CYP3A5 or CYP2C18 or CYP2E1 or CYP2J2 or CYP19A1 or CYP1B1 or CYP2C9 or CYP2C8 or CYP1A1 or CYP1A2 or CYP4B1 or CYP2U1 or CYP3A4 or CYP3A7 or CYP2C19 or CYP2S1 or CYP4F11 or CYP4Z1 or CYP4F12 or CYP4X1 or CYP4F8 or CYP2B6 or CYP2F1 or CYP2A13 or CYP2A7 or CYP2A6 or CYP3A7-CYP3A51P | -
MAR00934 | arachidonate + H+ + NADPH + O2 -> 10-HETE + H2O + NADP+ | cytosol | 1.14.14.1 | CYP3A43 or CYP2D6 or CYP3A5 or CYP2C18 or CYP2E1 or CYP2J2 or CYP19A1 or CYP1B1 or CYP2C9 or CYP2C8 or CYP1A1 or CYP1A2 or CYP4B1 or CYP2U1 or CYP3A4 or CYP3A7 or CYP2C19 or CYP2S1 or CYP4F11 or CYP4Z1 or CYP4F12 or CYP4X1 or CYP4F8 or CYP2B6 or CYP2F1 or CYP2A13 or CYP2A7 or CYP2A6 or CYP3A7-CYP3A51P | -
MAR00935 | arachidonate + H+ + NADPH + O2 -> 11-HETE + H2O + NADP+ | cytosol | 1.14.14.1 | CYP3A43 or CYP2D6 or CYP3A5 or CYP2C18 or CYP2E1 or CYP2J2 or CYP19A1 or CYP1B1 or CYP2C9 or CYP2C8 or CYP1A1 or CYP1A2 or CYP4B1 or CYP2U1 or CYP3A4 or CYP3A7 or CYP2C19 or CYP2S1 or CYP4F11 or CYP4Z1 or CYP4F12 or CYP4X1 or CYP4F8 or CYP2B6 or CYP2F1 or CYP2A13 or CYP2A7 or CYP2A6 or CYP3A7-CYP3A51P | -
MAR00936 | arachidonate + H+ + NADPH + O2 -> 13-HETE + H2O + NADP+ | cytosol | 1.14.14.1 | CYP3A43 or CYP2D6 or CYP3A5 or CYP2C18 or CYP2E1 or CYP2J2 or CYP19A1 or CYP1B1 or CYP2C9 or CYP2C8 or CYP1A1 or CYP1A2 or CYP4B1 or CYP2U1 or CYP3A4 or CYP3A7 or CYP2C19 or CYP2S1 or CYP4F11 or CYP4Z1 or CYP4F12 or CYP4X1 or CYP4F8 or CYP2B6 or CYP2F1 or CYP2A13 or CYP2A7 or CYP2A6 or CYP3A7-CYP3A51P | -
MAR00937 | arachidonate + H+ + NADPH + O2 -> 16(R)-HETE + H2O + NADP+ | cytosol | 1.14.14.1 | CYP3A43 or CYP2D6 or CYP3A5 or CYP2C18 or CYP2E1 or CYP2J2 or CYP19A1 or CYP1B1 or CYP2C9 or CYP2C8 or CYP1A1 or CYP1A2 or CYP4B1 or CYP2U1 or CYP3A4 or CYP3A7 or CYP2C19 or CYP2S1 or CYP4F11 or CYP4Z1 or CYP4F12 or CYP4X1 or CYP4F8 or CYP2B6 or CYP2F1 or CYP2A13 or CYP2A7 or CYP2A6 | -
MAR00938 | arachidonate + H+ + NADPH + O2 -> 17-HETE + H2O + NADP+ | cytosol | 1.14.14.1 | CYP3A43 or CYP2D6 or CYP3A5 or CYP2C18 or CYP2E1 or CYP2J2 or CYP19A1 or CYP1B1 or CYP2C9 or CYP2C8 or CYP1A1 or CYP1A2 or CYP4B1 or CYP2U1 or CYP3A4 or CYP3A7 or CYP2C19 or CYP2S1 or CYP4F11 or CYP4Z1 or CYP4F12 or CYP4X1 or CYP4F8 or CYP2B6 or CYP2F1 or CYP2A13 or CYP2A7 or CYP2A6 or CYP3A7-CYP3A51P | -
MAR00939 | arachidonate + H+ + NADPH + O2 -> 18-HETE + H2O + NADP+ | cytosol | 1.14.14.1 | CYP3A43 or CYP2D6 or CYP3A5 or CYP2C18 or CYP2E1 or CYP2J2 or CYP19A1 or CYP1B1 or CYP2C9 or CYP2C8 or CYP1A1 or CYP1A2 or CYP4B1 or CYP2U1 or CYP3A4 or CYP3A7 or CYP2C19 or CYP2S1 or CYP4F11 or CYP4Z1 or CYP4F12 or CYP4X1 or CYP4F8 or CYP2B6 or CYP2F1 or CYP2A13 or CYP2A7 or CYP2A6 or CYP3A7-CYP3A51P | -
MAR00940 | arachidonate + H+ + NADPH + O2 -> 19(S)-HETE + H2O + NADP+ | cytosol | 1.14.14.1 | CYP3A43 or CYP2D6 or CYP3A5 or CYP2C18 or CYP2E1 or CYP2J2 or CYP19A1 or CYP1B1 or CYP2C9 or CYP2C8 or CYP1A1 or CYP1A2 or CYP4B1 or CYP2U1 or CYP3A4 or CYP3A7 or CYP2C19 or CYP2S1 or CYP4F11 or CYP4Z1 or CYP4F12 or CYP4X1 or CYP4F8 or CYP2B6 or CYP2F1 or CYP2A13 or CYP2A7 or CYP2A6 | -
MAR00941 | arachidonate + H+ + NADPH + O2 -> 20-hydroxy-arachidonate + H2O + NADP+ | cytosol | 1.14.15.3 | CYP4A22 or CYP4A11 | - Closed in the default model.
MAR00942 | arachidonate + H+ + NADPH + O2 -> 5,6-EET + H2O + NADP+ | cytosol | 1.14.14.1 | CYP3A43 or CYP2D6 or CYP3A5 or CYP2C18 or CYP2E1 or CYP2J2 or CYP19A1 or CYP1B1 or CYP2C9 or CYP2C8 or CYP1A1 or CYP1A2 or CYP4B1 or CYP2U1 or CYP3A4 or CYP3A7 or CYP2C19 or CYP2S1 or CYP4F11 or CYP4Z1 or CYP4F12 or CYP4X1 or CYP4F8 or CYP2B6 or CYP2F1 or CYP2A13 or CYP2A7 or CYP2A6 | -
MAR00945 | 5,6-EET + H2O -> 5,6-DHET | cytosol | 3.3.2.9, 3.3.2.10 | EPHX2 or EPHX1 | -
MAR00943 | arachidonate + FADH2 + O2 -> 5,6-EET + FAD + H2O | cytosol | 1.14.14.1 | CYP3A43 or CYP2D6 or CYP3A5 or CYP2C18 or CYP2E1 or CYP2J2 or CYP19A1 or CYP1B1 or CYP2C9 or CYP2C8 or CYP1A1 or CYP1A2 or CYP4B1 or CYP2U1 or CYP3A4 or CYP3A7 or CYP2C19 or CYP2S1 or CYP4F11 or CYP4Z1 or CYP4F12 or CYP4X1 or CYP4F8 or CYP2B6 or CYP2F1 or CYP2A13 or CYP2A7 or CYP2A6 or CYP3A7-CYP3A51P | 8651708 Closed in the default model.
MAR00944 | arachidonate + FADH2 + O2 -> 5,6-EET + FAD + H2O | endoplasmic reticulum | 1.14.14.1 | CYP3A43 or CYP2D6 or CYP3A5 or CYP2C18 or CYP2E1 or CYP2J2 or CYP19A1 or CYP1B1 or CYP2C9 or CYP2C8 or CYP1A1 or CYP1A2 or CYP4B1 or CYP2U1 or CYP3A4 or CYP3A7 or CYP2C19 or CYP2S1 or CYP4F11 or CYP4Z1 or CYP4F12 or CYP4X1 or CYP4F8 or CYP2B6 or CYP2F1 or CYP2A13 or CYP2A7 or CYP2A6 or CYP3A7-CYP3A51P | 8651708
MAR00946 | arachidonate + H+ + NADPH + O2 -> 8,9-EET + H2O + NADP+ | cytosol | 1.14.14.1 | CYP3A43 or CYP2D6 or CYP3A5 or CYP2C18 or CYP2E1 or CYP2J2 or CYP19A1 or CYP1B1 or CYP2C9 or CYP2C8 or CYP1A1 or CYP1A2 or CYP4B1 or CYP2U1 or CYP3A4 or CYP3A7 or CYP2C19 or CYP2S1 or CYP4F11 or CYP4Z1 or CYP4F12 or CYP4X1 or CYP4F8 or CYP2B6 or CYP2F1 or CYP2A13 or CYP2A7 or CYP2A6 | -
MAR00949 | 8,9-EET + H2O -> 8,9-DHET | cytosol | 3.3.2.9, 3.3.2.10 | EPHX2 or EPHX1 | -
MAR00947 | arachidonate + FADH2 + O2 -> 8,9-EET + FAD + H2O | cytosol | 1.14.14.1 | CYP3A43 or CYP2D6 or CYP3A5 or CYP2C18 or CYP2E1 or CYP2J2 or CYP19A1 or CYP1B1 or CYP2C9 or CYP2C8 or CYP1A1 or CYP1A2 or CYP4B1 or CYP2U1 or CYP3A4 or CYP3A7 or CYP2C19 or CYP2S1 or CYP4F11 or CYP4Z1 or CYP4F12 or CYP4X1 or CYP4F8 or CYP2B6 or CYP2F1 or CYP2A13 or CYP2A7 or CYP2A6 or CYP3A7-CYP3A51P | 8651708 Closed in the default model.
MAR00948 | arachidonate + FADH2 + O2 -> 8,9-EET + FAD + H2O | endoplasmic reticulum | 1.14.14.1 | CYP3A43 or CYP2D6 or CYP3A5 or CYP2C18 or CYP2E1 or CYP2J2 or CYP19A1 or CYP1B1 or CYP2C9 or CYP2C8 or CYP1A1 or CYP1A2 or CYP4B1 or CYP2U1 or CYP3A4 or CYP3A7 or CYP2C19 or CYP2S1 or CYP4F11 or CYP4Z1 or CYP4F12 or CYP4X1 or CYP4F8 or CYP2B6 or CYP2F1 or CYP2A13 or CYP2A7 or CYP2A6 or CYP3A7-CYP3A51P | 8651708
MAR00950 | arachidonate + H+ + NADPH + O2 -> 11,12-EET + H2O + NADP+ | cytosol | 1.14.14.1 | CYP3A43 or CYP2D6 or CYP3A5 or CYP2C18 or CYP2E1 or CYP2J2 or CYP19A1 or CYP1B1 or CYP2C9 or CYP2C8 or CYP1A1 or CYP1A2 or CYP4B1 or CYP2U1 or CYP3A4 or CYP3A7 or CYP2C19 or CYP2S1 or CYP4F11 or CYP4Z1 or CYP4F12 or CYP4X1 or CYP4F8 or CYP2B6 or CYP2F1 or CYP2A13 or CYP2A7 or CYP2A6 | -
MAR00953 | 11,12-EET + H2O -> 11,12-DHET | cytosol | 3.3.2.9, 3.3.2.10 | EPHX2 or EPHX1 | -
MAR01065 | 11,12-EET + ATP + CoA + 2 H2O + NAD+ + O2 -> 9,10-epoxy-(6Z,12Z)-octadecadienoic acid + acetyl-CoA + AMP + H2O2 + NADH + PPi | cytosol | 1.1.1.35, 1.3.3.6, 2.3.1.154, 2.3.1.16, 3.1.2.2, 4.2.1.17, 5.1.99.4, 6.2.1.- | ACAA1 or HSD17B10 or HADHA or ACOX3 or ACOT7 or ACOT8 or ACOT2 or ECHS1 or SLC27A1 or HSD17B4 or BAAT or HADHB or HADH or SLC27A2 or SLC27A3 or AASDH or ACOX1 or ACSF2 or SLC27A4 or ACAA2 or ACSF3 or ACOT4 or ACOT1 or AMACR | -
MAR01066 | 9,10-epoxy-(6Z,12Z)-octadecadienoic acid + ATP + CoA + 2 H2O + NAD+ + O2 -> 7,8-epoxy-(4Z,10Z)-hexadecadienoic acid + acetyl-CoA + AMP + 2 H+ + H2O2 + NADH + PPi | cytosol | 1.1.1.35, 1.3.3.6, 2.3.1.154, 2.3.1.16, 3.1.2.2, 4.2.1.17, 5.1.99.4, 6.2.1.- | ACAA1 or HSD17B10 or HADHA or ACOX3 or ACOT7 or ACOT8 or ACOT2 or ECHS1 or SLC27A1 or HSD17B4 or BAAT or HADHB or HADH or SLC27A2 or SLC27A3 or AASDH or ACOX1 or ACSF2 or SLC27A4 or ACAA2 or ACSF3 or ACOT4 or ACOT1 or AMACR | -
MAR01067 | 7,8-epoxy-(4Z,10Z)-hexadecadienoic acid + ATP + CoA + 2 H2O + NAD+ + O2 -> 5,6-epoxy-(8Z)-tetradecenoic acid + acetyl-CoA + AMP + H2O2 + NADH + PPi | cytosol | 1.1.1.35, 1.3.3.6, 2.3.1.154, 2.3.1.16, 3.1.2.2, 4.2.1.17, 5.1.99.4, 6.2.1.- | ACAA1 or HSD17B10 or HADHA or ACOX3 or ACOT7 or ACOT8 or ACOT2 or ECHS1 or SLC27A1 or HSD17B4 or BAAT or HADHB or HADH or SLC27A2 or SLC27A3 or AASDH or ACOX1 or ACSF2 or SLC27A4 or ACAA2 or ACSF3 or ACOT4 or ACOT1 or AMACR | -
MAR00951 | arachidonate + FADH2 + O2 -> 11,12-EET + FAD + H2O | cytosol | 1.14.14.1 | CYP3A43 or CYP2D6 or CYP3A5 or CYP2C18 or CYP2E1 or CYP2J2 or CYP19A1 or CYP1B1 or CYP2C9 or CYP2C8 or CYP1A1 or CYP1A2 or CYP4B1 or CYP2U1 or CYP3A4 or CYP3A7 or CYP2C19 or CYP2S1 or CYP4F11 or CYP4Z1 or CYP4F12 or CYP4X1 or CYP4F8 or CYP2B6 or CYP2F1 or CYP2A13 or CYP2A7 or CYP2A6 or CYP3A7-CYP3A51P | 8651708 Closed in the default model.
MAR00954 | arachidonate + H+ + NADPH + O2 -> 14,15-EET + H2O + NADP+ | cytosol | 1.14.14.1 | CYP3A43 or CYP2D6 or CYP3A5 or CYP2C18 or CYP2E1 or CYP2J2 or CYP19A1 or CYP1B1 or CYP2C9 or CYP2C8 or CYP1A1 or CYP1A2 or CYP4B1 or CYP2U1 or CYP3A4 or CYP3A7 or CYP2C19 or CYP2S1 or CYP4F11 or CYP4Z1 or CYP4F12 or CYP4X1 or CYP4F8 or CYP2B6 or CYP2F1 or CYP2A13 or CYP2A7 or CYP2A6 | -
MAR00957 | 14,15-EET + H2O -> 14,15-DHET | cytosol | 3.3.2.9, 3.3.2.10 | EPHX2 or EPHX1 | -
MAR01068 | 14,15-EET + ATP + CoA + 2 H2O + NAD+ + O2 -> 12,13-epoxy-(6Z,9Z)-octadecadienoic acid + acetyl-CoA + AMP + H2O2 + NADH + PPi | cytosol | 1.1.1.35, 1.3.3.6, 2.3.1.154, 2.3.1.16, 3.1.2.2, 4.2.1.17, 5.1.99.4, 6.2.1.- | ACAA1 or HSD17B10 or HADHA or ACOX3 or ACOT7 or ACOT8 or ACOT2 or ECHS1 or SLC27A1 or HSD17B4 or BAAT or HADHB or HADH or SLC27A2 or SLC27A3 or AASDH or ACOX1 or ACSF2 or SLC27A4 or ACAA2 or ACSF3 or ACOT4 or ACOT1 or AMACR | -
MAR01069 | 12,13-epoxy-(6Z,9Z)-octadecadienoic acid + ATP + CoA + 2 H2O + NAD+ + O2 -> 10,11-epoxy-(4Z,7Z)-hexadecadienoic acid + acetyl-CoA + AMP + 2 H+ + H2O2 + NADH + PPi | cytosol | 1.1.1.35, 1.3.3.6, 2.3.1.154, 2.3.1.16, 3.1.2.2, 4.2.1.17, 5.1.99.4, 6.2.1.- | ACAA1 or HSD17B10 or HADHA or ACOX3 or ACOT7 or ACOT8 or ACOT2 or ECHS1 or SLC27A1 or HSD17B4 or BAAT or HADHB or HADH or SLC27A2 or SLC27A3 or AASDH or ACOX1 or ACSF2 or SLC27A4 or ACAA2 or ACSF3 or ACOT4 or ACOT1 or AMACR | -
MAR01070 | 10,11-epoxy-(4Z,7Z)-hexadecadienoic acid + ATP + CoA + H+ + 2 H2O + NAD+ + O2 -> 8,9-epoxy-(5Z)-tetradecenoic acid + acetyl-CoA + AMP + H2O2 + NADH + PPi | cytosol | 1.1.1.35, 1.3.3.6, 2.3.1.154, 2.3.1.16, 3.1.2.2, 4.2.1.17, 5.1.99.4, 6.2.1.- | ACAA1 or HSD17B10 or HADHA or ACOX3 or ACOT7 or ACOT8 or ACOT2 or ECHS1 or SLC27A1 or HSD17B4 or BAAT or HADHB or HADH or SLC27A2 or SLC27A3 or AASDH or ACOX1 or ACSF2 or SLC27A4 or ACAA2 or ACSF3 or ACOT4 or ACOT1 or AMACR | -
MAR00955 | arachidonate + FADH2 + O2 -> 14,15-EET + FAD + H2O | cytosol | 1.14.14.1 | CYP3A43 or CYP2D6 or CYP3A5 or CYP2C18 or CYP2E1 or CYP2J2 or CYP19A1 or CYP1B1 or CYP2C9 or CYP2C8 or CYP1A1 or CYP1A2 or CYP4B1 or CYP2U1 or CYP3A4 or CYP3A7 or CYP2C19 or CYP2S1 or CYP4F11 or CYP4Z1 or CYP4F12 or CYP4X1 or CYP4F8 or CYP2B6 or CYP2F1 or CYP2A13 or CYP2A7 or CYP2A6 or CYP3A7-CYP3A51P | 8651708 Closed in the default model.
MAR00956 | arachidonate + FADH2 + O2 -> 14,15-EET + FAD + H2O | endoplasmic reticulum | 1.14.14.1 | CYP3A43 or CYP2D6 or CYP3A5 or CYP2C18 or CYP2E1 or CYP2J2 or CYP19A1 or CYP1B1 or CYP2C9 or CYP2C8 or CYP1A1 or CYP1A2 or CYP4B1 or CYP2U1 or CYP3A4 or CYP3A7 or CYP2C19 or CYP2S1 or CYP4F11 or CYP4Z1 or CYP4F12 or CYP4X1 or CYP4F8 or CYP2B6 or CYP2F1 or CYP2A13 or CYP2A7 or CYP2A6 or CYP3A7-CYP3A51P | 8651708
MAR00958 | arachidonate + O2 -> 5(S)-HPETE | cytosol | 1.13.11.34 | ALOX5 | 3118366, 3164719, 3006030
MAR00959 | 5(S)-HPETE -> H2O + leukotriene A4 | cytosol | 1.13.11.34 | ALOX5 | 3164719, 3118366, 3006030
MAR00960 | 5(S)-HPETE + 2 GSH -> 5(S)-HETE + GSSG + H2O | cytosol | 1.11.1.9 | GPX7 or PRDX6 or GPX8 or GPX4 or GPX2 or GPX6 or GPX3 or GPX5 or GPX1 | - Closed in the default model.
MAR00961 | 5(S)-HETE + 2 H+ + O2 -> H2O + leukotriene B4 | cytosol | 1.13.11.31 | ALOX12 | 1326548, 7929234 Closed in the default model.
Carbonyl Reductase (NADPH) | leukotriene B4 + NADP+ <-> 5-oxo-12-HETE + H+ + NADPH | cytosol | 1.1.1.184 | CBR1 or CBR3 | 1326548, 7929234
MAR00979 | 5-oxo-12-HETE <-> 5-oxo-6-trans-LTB4 | cytosol | - | - | 1326548, 7929234
MAR00980 | 5,12-DiHETE + NADP+ <-> 5-oxo-12-HETE + H+ + NADPH | cytosol | 1.1.1.184 | DHRS4 or CBR1 or CBR3 | 7929234, 1326548
Leukotriene-B4 20-Monooxygenase | H+ + leukotriene B4 + NADPH + O2 -> 5,12,20-TriHETE + H2O + NADP+ | cytosol | 1.14.13.30 | - | 10224163, 2377602, 9837935 Closed in the default model.
MAR00969 | 5(S)-HETE + H+ + NADPH + O2 -> 20-hydroxy-5S-HETE + H2O + NADP+ | cytosol | 1.14.13.30 | CYP4F11 or CYP4F22 or CYP4F2 or CYP4F8 or CYP4F3 | 7929234, 1326548
MAR00971 | 5(S)-HETE + 2 H+ + O2 -> 5,15-DiHETE + H2O | cytosol | 1.13.11.34 | ALOX5 | 1326548, 7929234
MAR00973 | 5(S)-HETE + NADP+ <-> 5-oxo-ETE + H+ + NADPH | cytosol | 1.1.1.184 | DHRS4 or CBR1 or CBR3 | 1326548, 7929234
MAR00976 | 5-oxo-ETE + 2 H+ + O2 -> 5-oxo-12-HETE + H2O | cytosol | 1.13.11.31 | ALOX12 | 7929234, 1326548
Arachidonate 12-Lipoxygenase | 2 5-oxo-ETE + O2 -> 2 5-oxo-12-HETE | cytosol | 1.13.11.31 | ALOX12 | 1326548, 7929234 Closed in the default model.
MAR00963 | 5(S)-HPETE + 2 GSH -> 5(S)-HETE + GSSG + H2O | mitochondria | 1.11.1.9 | GPX7 or PRDX6 or GPX8 or GPX4 or GPX2 or GPX6 or GPX3 or GPX5 or GPX1 | -
MAR00964 | 5(S)-HETE + 2 H+ + O2 -> H2O + leukotriene B4 | mitochondria | 1.13.11.31 | ALOX12 | 1326548, 7929234
Carbonyl Reductase (NADPH) | leukotriene B4 + NADP+ <-> H+ + NADPH + 5-oxo-12-HETE | mitochondria | 1.1.1.184 | DHRS4 | 1326548, 7929234
Carbonyl Reductase (NADPH) | 5(S)-HETE + NADP+ <-> H+ + NADPH + 5-oxo-ETE | mitochondria | 1.1.1.184 | DHRS4 | 1326548, 7929234
Arachidonate 12-Lipoxygenase | O2 + 2 5-oxo-ETE -> 2 5-oxo-12-HETE | mitochondria | 1.13.11.31 | - | 1326548, 7929234
MAR00967 | 5(S)-HETE + 2 H+ + O2 -> H2O + leukotriene B4 | endoplasmic reticulum | 1.13.11.31 | ALOX12 | 1326548, 7929234 Closed in the default model.
MAR00981 | 5,12-DiHETE + H+ + NADPH + O2 -> 5,12,20-TriHETE + H2O + NADP+ | cytosol | 1.14.13.30 | CYP4F11 or CYP4F22 or CYP4F2 or CYP4F8 or CYP4F3 | 9837935, 2377602, 10224163
MAR00983 | arachidonate + O2 -> 15(S)-HPETE | cytosol | 1.13.11.33 | ALOX15 or ALOX15B | -
MAR00991 | 15(S)-HPETE <-> 15H-11,12-EETA | cytosol | 1.14.14.1 | CYP3A43 or CYP2D6 or CYP3A5 or CYP2C18 or CYP2E1 or CYP2J2 or CYP19A1 or CYP1B1 or CYP2C9 or CYP2C8 or CYP1A1 or CYP1A2 or CYP4B1 or CYP2U1 or CYP3A4 or CYP3A7 or CYP2C19 or CYP2S1 or CYP4F11 or CYP4Z1 or CYP4F12 or CYP4X1 or CYP4F8 or CYP2B6 or CYP2F1 or CYP2A13 or CYP2A7 or CYP2A6 | -
MAR00992 | 11,12,15-THETA <-> 15H-11,12-EETA + H2O | cytosol | 1.14.14.1 | CYP3A43 or CYP2D6 or CYP3A5 or CYP2C18 or CYP2E1 or CYP2J2 or CYP19A1 or CYP1B1 or CYP2C9 or CYP2C8 or CYP1A1 or CYP1A2 or CYP4B1 or CYP2U1 or CYP3A4 or CYP3A7 or CYP2C19 or CYP2S1 or CYP4F11 or CYP4Z1 or CYP4F12 or CYP4X1 or CYP4F8 or CYP2B6 or CYP2F1 or CYP2A13 or CYP2A7 or CYP2A6 | -
MAR00993 | 11h-14,15-EETA <-> 15(S)-HPETE | cytosol | 1.14.14.1 | CYP3A43 or CYP2D6 or CYP3A5 or CYP2C18 or CYP2E1 or CYP2J2 or CYP19A1 or CYP1B1 or CYP2C9 or CYP2C8 or CYP1A1 or CYP1A2 or CYP4B1 or CYP2U1 or CYP3A4 or CYP3A7 or CYP2C19 or CYP2S1 or CYP4F11 or CYP4Z1 or CYP4F12 or CYP4X1 or CYP4F8 or CYP2B6 or CYP2F1 or CYP2A13 or CYP2A7 or CYP2A6 | -
MAR01010 | 14,15-DiHETE <-> 15(S)-HPETE | cytosol | 1.13.11.31 | ALOX12 | 10224163
MAR01015 | 15(S)-HPETE + O2 -> 5,6-epoxytetraene + H2O2 | cytosol | 1.13.11.34 | ALOX5 | 9870464, 11323741 Closed in the default model.
MAR01020 | 5,6-epoxytetraene + H2O -> lipoxin B4 | cytosol | 3.3.2.9, 3.3.2.10 | EPHX2 or EPHX1 | 11323741, 9870464 Closed in the default model.
MAR01025 | 5,6-epoxytetraene + H2O -> lipoxin A4 | cytosol | 3.3.2.9, 3.3.2.10 | EPHX2 or EPHX1 | 9870464, 11323741 Closed in the default model.
MAR00985 | arachidonate + O2 -> 15(S)-HPETE | nucleus | 1.13.11.33 | ALOX15 or ALOX15B | -
MAR01011 | 14,15-DiHETE <-> 15(S)-HPETE | nucleus | 1.13.11.31 | ALOX12 | 10224163
MAR01016 | 15(S)-HPETE + O2 -> 5,6-epoxytetraene + H2O2 | nucleus | 1.13.11.34 | ALOX5 | 9870464, 11323741 Closed in the default model.
MAR01021 | 5,6-epoxytetraene + H2O <-> lipoxin B4 | nucleus | 3.3.2.9, 3.3.2.10 | EPHX2 or EPHX1 | 11323741, 9870464
MAR01026 | 5,6-epoxytetraene + H2O <-> lipoxin A4 | nucleus | 3.3.2.9, 3.3.2.10 | EPHX2 or EPHX1 | 9870464, 11323741
MAR00986 | arachidonate + O2 -> 15(S)-HPETE | endoplasmic reticulum | 1.13.11.33 | ALOX15 or ALOX15B | -
MAR01017 | 15(S)-HPETE + O2 -> 5,6-epoxytetraene + H2O2 | endoplasmic reticulum | 1.13.11.34 | ALOX5 | 9870464, 11323741
MAR01022 | 5,6-epoxytetraene + H2O <-> lipoxin B4 | endoplasmic reticulum | 3.3.2.9, 3.3.2.10 | EPHX2 or EPHX1 | 11323741, 9870464
MAR01027 | 5,6-epoxytetraene + H2O <-> lipoxin A4 | endoplasmic reticulum | 3.3.2.9, 3.3.2.10 | EPHX2 or EPHX1 | 9870464, 11323741
MAR00994 | 11,14,15-THETA <-> 11h-14,15-EETA + H2O | cytosol | 1.14.14.1 | CYP3A43 or CYP2D6 or CYP3A5 or CYP2C18 or CYP2E1 or CYP2J2 or CYP19A1 or CYP1B1 or CYP2C9 or CYP2C8 or CYP1A1 or CYP1A2 or CYP4B1 or CYP2U1 or CYP3A4 or CYP3A7 or CYP2C19 or CYP2S1 or CYP4F11 or CYP4Z1 or CYP4F12 or CYP4X1 or CYP4F8 or CYP2B6 or CYP2F1 or CYP2A13 or CYP2A7 or CYP2A6 | -
MAR00995 | arachidonate + H+ + NADPH + O2 -> 15(R)-HETE + H2O + NADP+ | cytosol | 1.14.99.1 | PTGS2 or PTGS1 | -
MAR00998 | 15(R)-HETE + O2 -> (5S,6S)-epoxy-(15R)-hydroxy-ETE + H2O | cytosol | 1.13.11.34 | ALOX5 | 11323741, 11323741, 9870464
MAR01002 | (5S,6S)-epoxy-(15R)-hydroxy-ETE + H2O <-> 15-epi-lipoxin A4 | cytosol | 3.3.2.9, 3.3.2.10 | EPHX2 or EPHX1 | 11323741, 9870464, 11323741
MAR01006 | (5S,6S)-epoxy-(15R)-hydroxy-ETE + H2O <-> 15-epi-lipoxin B4 | cytosol | 3.3.2.9, 3.3.2.10 | EPHX2 or EPHX1 | 11323741, 11323741, 9870464
MAR00997 | arachidonate + H+ + NADPH + O2 -> 15(R)-HETE + H2O + NADP+ | endoplasmic reticulum | 1.14.99.1 | PTGS2 or PTGS1 | -
MAR01000 | 15(R)-HETE + O2 -> (5S,6S)-epoxy-(15R)-hydroxy-ETE + H2O | endoplasmic reticulum | 1.13.11.34 | ALOX5 | 11323741, 11323741, 9870464
MAR01004 | (5S,6S)-epoxy-(15R)-hydroxy-ETE + H2O <-> 15-epi-lipoxin A4 | endoplasmic reticulum | 3.3.2.9, 3.3.2.10 | EPHX2 or EPHX1 | 11323741, 9870464, 11323741
MAR01008 | (5S,6S)-epoxy-(15R)-hydroxy-ETE + H2O <-> 15-epi-lipoxin B4 | endoplasmic reticulum | 3.3.2.9, 3.3.2.10 | EPHX2 or EPHX1 | 11323741, 11323741, 9870464
MAR01013 | 14,15-DiHETE + 2 H+ + O2 -> H2O + lipoxin B4 | cytosol | 1.13.11.34 | ALOX5 | 9870464, 11323741 Closed in the default model.
MAR01014 | 14,15-DiHETE + 2 H+ + O2 -> H2O + lipoxin B4 | nucleus | 1.13.11.34 | ALOX5 | 9870464, 11323741
MAR01029 | arachidonate + O2 -> 12(S)-HPETE | cytosol | 1.13.11.31 | ALOX12 | -
MAR01037 | 12(S)-HPETE + 2 GSH -> 12(S)-HETE + GSSG + H2O | cytosol | 1.13.11.31 | ALOX12 | -
MAR01040 | 12(S)-HETE + NADP+ -> 12-oxoETE + H+ + NADPH | cytosol | - | - | -
MAR01071 | 12(S)-HETE + H+ + NADPH + O2 -> 12,20-diHETE + H2O + NADP+ | cytosol | 1.14.13.30 | CYP4F11 or CYP4F22 or CYP4F2 or CYP4F8 or CYP4F3 | 3040745
MAR01073 | 12(S)-HETE + 2 H+ + O2 -> 11,12-dihydroxy-(5E,7E,9E,14Z)-eicosatetraenoate + H2O | cytosol | 1.13.11.31 | ALOX12 | -
MAR01074 | 12(S)-HETE + H+ + NADH <-> 12-hetre + NAD+ | cytosol | 1.3.1.- | PTGR1 or HSD17B12 or TECRL | -
MAR01075 | 12(S)-HETE + 2 H+ + O2 -> H2O + leukotriene B4 | cytosol | 1.13.11.34 | ALOX5 | 9837935, 2377602, 10224163 Closed in the default model.
MAR01041 | 12(S)-HPETE <-> hepoxilin B3 | cytosol | 5.4.4.- | - | -
MAR01042 | H2O + hepoxilin B3 <-> trioxilin B3 | cytosol | - | - | -
MAR01043 | 12(S)-HPETE <-> hepoxilin A3 | cytosol | 1.11.1.9 | GPX7 or PRDX6 or GPX8 or GPX4 or GPX2 or GPX6 or GPX3 or GPX5 or GPX1 | 9837935, 3942774, 2377602, 10224163
MAR01050 | GSH + hepoxilin A3 <-> hepoxilin A3-c | cytosol | 2.5.1.18 | MGST1 or GSTO2 or GSTP1 or MGST2 or GSTT2 or GSTZ1 or GSTT2B or GSTM1 or GSTM5 or GSTM3 or MGST3 or PTGES or GSTO1 or HPGDS or GSTM4 or GSTA4 or GSTA3 or GSTA5 or GSTK1 or GSTM2 or GSTA1 or GSTA2 | 9755286
MAR01055 | H2O + hepoxilin A3 <-> trioxilin A3 | cytosol | 3.3.2.9, 3.3.2.10 | EPHX2 or EPHX1 | 3942774
MAR01059 | H+ + hepoxilin A3 + NADPH + O2 -> 20-OH-hepoxilin A3 + H2O + NADP+ | cytosol | 1.14.13.30 | CYP4F11 or CYP4F22 or CYP4F2 or CYP4F8 or CYP4F3 | 9837935, 2377602, 10224163
MAR01030 | arachidonate + O2 -> 12(S)-HPETE | extracellular | 1.13.11.31 | ALOX12 | -
MAR01045 | 12(S)-HPETE <-> hepoxilin A3 | extracellular | 1.11.1.9 | GPX7 or PRDX6 or GPX8 or GPX4 or GPX2 or GPX6 or GPX3 or GPX5 or GPX1 | 9837935, 3942774, 2377602, 10224163
MAR01033 | arachidonate + O2 -> 12(S)-HPETE | endoplasmic reticulum | 1.13.11.31 | ALOX12 | -
MAR01039 | 12(S)-HPETE + 2 GSH -> 12(S)-HETE + GSSG + H2O | endoplasmic reticulum | 1.13.11.31 | ALOX12 | -
MAR01072 | 12(S)-HETE + H+ + NADPH + O2 -> 12,20-diHETE + H2O + NADP+ | endoplasmic reticulum | 1.14.13.30 | CYP4F11 or CYP4F22 or CYP4F2 or CYP4F8 or CYP4F3 | 3040745
MAR01077 | 12(S)-HETE + 2 H+ + O2 -> H2O + leukotriene B4 | endoplasmic reticulum | 1.13.11.34 | ALOX5 | 9837935, 2377602, 10224163 Closed in the default model.
MAR01049 | 12(S)-HPETE <-> hepoxilin A3 | endoplasmic reticulum | 1.11.1.9 | GPX7 or PRDX6 or GPX8 or GPX4 or GPX2 or GPX6 or GPX3 or GPX5 or GPX1 | 9837935, 3942774, 2377602, 10224163
MAR01057 | H2O + hepoxilin A3 <-> trioxilin A3 | endoplasmic reticulum | 3.3.2.9, 3.3.2.10 | EPHX2 or EPHX1 | 3942774
MAR01061 | H+ + hepoxilin A3 + NADPH + O2 -> 20-OH-hepoxilin A3 + H2O + NADP+ | endoplasmic reticulum | 1.14.13.30 | CYP4F11 or CYP4F22 or CYP4F2 or CYP4F8 or CYP4F3 | 9837935, 2377602, 10224163
MAR01062 | arachidonate + O2 -> 8(S)-HPETE | cytosol | 1.13.11.31 | ALOX12 | -
MAR01063 | 8(S)-HPETE + 2 GSH -> 8(S)-HETE + GSSG + H2O | cytosol | 1.13.11.31 | ALOX12 | -
MAR01064 | arachidonate + O2 -> (11R)-HPETE | cytosol | 1.13.11.31 | ALOX12 | -
MAR03015 | arachidonyl-CoA + H2O -> arachidonate + CoA + H+ | peroxisome | 3.1.2.2, 3.1.2.22 | ACOT7 or ACOT2 or PPT1 or BAAT or ACOT4 or ACOT1 or ACOT6 or PPT2 or EGFL8 | 10092594, 6151837 Closed in the default model.
MAR00987 | arachidonate + O2 -> 15(S)-HPETE | peroxisome | 1.13.11.33 | ALOX15 or ALOX15B | -
MAR01018 | 15(S)-HPETE + O2 -> 5,6-epoxytetraene + H2O2 | peroxisome | 1.13.11.34 | ALOX5 | 9870464, 11323741
MAR01023 | 5,6-epoxytetraene + H2O <-> lipoxin B4 | peroxisome | 3.3.2.9, 3.3.2.10 | EPHX2 or EPHX1 | 11323741, 9870464
MAR01028 | 5,6-epoxytetraene + H2O <-> lipoxin A4 | peroxisome | 3.3.2.9, 3.3.2.10 | EPHX2 or EPHX1 | 9870464, 11323741
MAR00996 | arachidonate + H+ + NADPH + O2 -> 15(R)-HETE + H2O + NADP+ | peroxisome | 1.14.99.1 | PTGS2 or PTGS1 | -
MAR00999 | 15(R)-HETE + O2 -> (5S,6S)-epoxy-(15R)-hydroxy-ETE + H2O | peroxisome | 1.13.11.34 | ALOX5 | 11323741, 11323741, 9870464
MAR01003 | (5S,6S)-epoxy-(15R)-hydroxy-ETE + H2O <-> 15-epi-lipoxin A4 | peroxisome | 3.3.2.9, 3.3.2.10 | EPHX2 or EPHX1 | 11323741, 9870464, 11323741
MAR01007 | (5S,6S)-epoxy-(15R)-hydroxy-ETE + H2O <-> 15-epi-lipoxin B4 | peroxisome | 3.3.2.9, 3.3.2.10 | EPHX2 or EPHX1 | 11323741, 11323741, 9870464
MAR01034 | arachidonate + O2 -> 12(S)-HPETE | peroxisome | 1.13.11.31 | ALOX12 | -
MAR01048 | 12(S)-HPETE <-> hepoxilin A3 | peroxisome | 1.11.1.9 | GPX7 or PRDX6 or GPX8 or GPX4 or GPX2 or GPX6 or GPX3 or GPX5 or GPX1 | 9837935, 3942774, 2377602, 10224163
MAR01054 | GSH + hepoxilin A3 <-> hepoxilin A3-c | peroxisome | 2.5.1.18 | MGST1 or GSTO2 or GSTP1 or MGST2 or GSTT2 or GSTZ1 or GSTT2B or GSTM1 or GSTM5 or GSTM3 or MGST3 or PTGES or GSTO1 or HPGDS or GSTM4 or GSTA4 or GSTA3 or GSTA5 or GSTK1 or GSTM2 or GSTA1 or GSTA2 | 9755286
MAR01058 | H2O + hepoxilin A3 <-> trioxilin A3 | peroxisome | 3.3.2.9, 3.3.2.10 | EPHX2 or EPHX1 | 3942774